One subsystem of Roseibacterium-elongatum (paromita98/RECONSTRUCTION-OF-GENOME-SCALE-METABOLIC-MODEL), a genome-scale metabolic model of Roseicyclus elongatus: 4 reactions.

- 2 H+ + NADH + 1-Pyrroline-2-carboxylate => NAD + L-Proline in the cytosol. L-proline:NAD+ 2-oxidoreductase (EC 1.5.1.49, 1.5.1.1), no gene assigned. KEGG R01246; MetaNetX MNXR106883.
- 2 H+ + NADPH + 1-Pyrroline-2-carboxylate => NADP + L-Proline in the cytosol. L-proline:NADP+ 2-oxidoreductase (EC 1.5.1.49, 1.5.1.1), no gene assigned. KEGG R01249; MetaNetX MNXR106884.
- NAD + L-Pipecolate => 2 H+ + NADH + delta1-Piperideine-2-carboxylate in the cytosol. L-Pipecolate:NAD+ 2-oxidoreductase (EC 1.5.1.49, 1.5.1.1), no gene assigned. KEGG R02201; MetaNetX MNXR94712.
- NADP + L-Pipecolate => 2 H+ + NADPH + delta1-Piperideine-2-carboxylate in the cytosol. L-Pipecolate:NADP+ 2-oxidoreductase (EC 1.5.1.49, 1.5.1.1), no gene assigned. KEGG R02203; MetaNetX MNXR94711.

Subsystem: N-hydroxy-L-pipecolate biosynthesis